1163739.3 (emmamglass/PATHGENN): Selenocompound metabolism
Organism: Helicobacter pylori Shi417
8 reactions and 15 genes.
The model file names no subsystems; reactions are grouped by the subsystem or pathway that their identifiers have in BiGG, VMH, KEGG or MetaCyc, so a group may be only a fragment of its pathway.
Gene identifiers with a prefix, such as ccoi:YSU_00810, appear to be sequence matches in KEGG and can belong to other species.

reaction | equation | compartment | EC | gene rule | PMID
rxn23129_c: ATP:selenate adenylyltransferase | Selenate + ATP <=> Adenylylselenate + PPi | cytosol | 2.7.7.4 | ccoi:YSU_00810 or bra:BRADO1063 or ahu:A6A40_03165 or fla:SY85_11130 or cad:Curi_c25190 or pmob:HG718_01310 | -
rxn03379_c: Selenocystathionine L-homocysteine-lyase (deaminating) | Selenocystathionine + H2O <=> NH3 + Pyruvate + Selenohomocysteine | cytosol | 4.4.1.8 | hhr:HPSH417_00510 | -
rxn16206_c: 5-methyltetrahydropteroyltri-L-glutamate:L-selenohomocysteine Se-methyltransferase | 5-Methyltetrahydropteroyltri-L-glutamate + Selenohomocysteine <=> Tetrahydropteroyltri-L-glutamate + Selenomethionine | cytosol | 2.1.1.13, 2.1.1.14 | daa:AKL17_2636 | -
rxn06781_c: Selenomethionine:tRNAMet ligase (AMP-forming) | ATP + 2 H+ + Selenomethionine + tRNA(Met) <=> Selenomethionyl-tRNA(Met) + PPi + AMP | cytosol | 6.1.1.10 | hhr:HPSH417_04890 | -
rxn35492_c: Selenocysteine synthase | Selenophosphate + L-Seryl-tRNA(Sec) <=> L-Selenocysteinyl-tRNA(Sec) + Phosphate + 2 H+ | cytosol | 2.9.1.1 | hhr:HPSH417_07385 | -
rxn32752_c: Hydrogen selenide:NADP+ oxidoreductase | Selenite + 3 NADPH + 4 H+ <=> 3 H2O + 3 NADP + Selenide | cytosol | 1.8.1.-, 1.8.1.9 | mhad:B586_16720 or hps:HPSH_02680 or hhr:HPSH417_05700 or tsh:Tsac_0928 | -
rxn34306_c: CHLREDRAFT_179884 aminotransferase-like protein [SP:A8JGE3_CHLRE] | Selenocysteine + AH2 <=> L-Alanine + Selenide + A | cytosol | 4.4.1.16 | dap:Dacet_2085 | -
rxn16213_c: methaneselenol:NADP+ oxidoreductase | Methylselenic acid + 2 NADPH + 3 H+ <=> Methaneselenol + 2 H2O + 2 NADP | cytosol | 1.8.1.9 | mhad:B586_16720 or hps:HPSH_02680 or hhr:HPSH417_05700 or tsh:Tsac_0928 | -